Pathway: Bacterial secretion system - Campylobacter coli OR12
KEGG pathway ccoo03070
Organism: Campylobacter coli OR12 (Prokaryotes > Bacteria > Campylobacterota > Campylobacter)
Genes are placed on KEGG's reference pathway by orthology. The organism may not use every step.
Class: Environmental Information Processing > Membrane transport

## Genes
* xpsD (ATE51_00624): general secretion pathway protein D [K02453]
* epsE_1 (ATE51_00630): Type II secretion system protein E [K02454; EC 7.4.2.8]
* gspF (ATE51_00632): general secretion pathway protein F [K02455]
* ATE51_01840: preprotein translocase subunit SecA [K03070; EC 7.4.2.8]
* ffh (ATE51_02204): Signal recognition particle protein [K03106; EC 3.6.5.4]
* ftsY (ATE51_01188): fused signal recognition particle receptor [K03110]
* tatA (ATE51_01254): sec-independent protein translocase protein TatA [K03116]
* tatC (ATE51_01018): sec-independent protein translocase protein TatC [K03118]
* virB1 (ATE51_06008): type IV secretion system protein VirB1 [K03194]
* ATE51_07025: Type IV secretion system protein VirB11 [K03196; EC 7.4.2.8]
* virB2 (ATE51_07013): type IV secretion system protein VirB2 [K03197]
* virB4 (ATE51_07014): Type IV secretion system protein virB4 [K03199; EC 7.4.2.8]
* virB8 (ATE51_07022): type IV secretion system protein VirB8 [K03203]
* virB9 (ATE51_07023): type IV secretion system protein VirB9 [K03204]
* traG (ATE51_07026): Conjugal transfer protein TraG [K03205; EC 7.4.2.8]
* ATE51_01416: preprotein translocase subunit YajC [K03210]
* yidC (ATE51_01870): YidC/Oxa1 family membrane protein insertase [K03217]
* hcpA (ATE51_02742): type VI secretion system secreted protein Hcp [K11903]
